1628085.168 (emmamglass/ProbioticsAndWomensHealth): Glycerolipid metabolism
Organism: Agathobaculum butyriciproducens
8 reactions and 10 genes.
The model file names no subsystems; reactions are grouped by the subsystem or pathway that their identifiers have in BiGG, VMH, KEGG or MetaCyc, so a group may be only a fragment of its pathway.
Gene identifiers with a prefix, such as ccel:CCDG5_1690, appear to be sequence matches in KEGG and can belong to other species.

- 1,2-Diacyl-sn-glycerol + ATP <-> 1,2-diacyl-sn-glycerol 3-phosphate + ADP + H+ in the cytosol. ATP:1,2-diacylglycerol 3-phosphotransferase (EC 2.7.1.107), encoded by ccel:CCDG5_1690 or fpla:A4U99_17640 or apr:Apre_0330.
- 2,3-Di-O-acyl-1-O-(6-O-alpha-D-galactosyl-beta-D-galactosyl)-D- glycerol + H2O <-> MGDG + alpha-D-Galactose in the cytosol. Digalactosyl-diacylglycerol galactohydrolase (EC 3.2.1.22), encoded by bpro:PMF13cell1_01300 or css:Cst_c16870.
- UDP-glucose + 1,2-Diacyl-sn-glycerol <-> Glcbeta1->3acyl2Gro + UDP in the cytosol. UDPglucose:1,2-diacylglycerol 3-D-glucosyltransferase (EC 2.4.1.157, 2.4.1.336), encoded by pdo:PSDT_1127 or eha:Ethha_2192.
- UDP-glucose + Glcbeta1->3acyl2Gro <-> Diglucosyl-diacylglycerol + UDP in the cytosol. Diglucosyl diacylglycerol synthase (EC 2.4.1.-, 2.4.1.315), encoded by eha:Ethha_2192.
- H2O + 1,2-Diacyl-sn-glycerol <-> Glyceride + Carboxylic acid + H+ in the cytosol. Diacylglycerol Acylhydrolase (EC 3.1.1.3, 3.1.1.79), encoded by lal:AT746_06250.
- H2O + Glyceride <-> Carboxylic acid + H+ + Glycerol in the cytosol. Monoacylglycerol Acylhydrolase (EC 3.1.1.23, 3.1.1.79), encoded by nbr:O3I_011180.
- ATP + Glycerol <-> ADP + H+ + Glycerol-3-phosphate in the cytosol. ATP:glycerol 3-phosphotransferase (EC 2.7.1.30), encoded by ibu:IB211_02376.
- Triglyceride + H2O <-> 1,2-Diacyl-sn-glycerol + H+ + Fatty acid in the cytosol. Triacylglycerol acylhydrolase (EC 3.1.1.3), encoded by lal:AT746_06250.